Lactobacillus rhamnosus strain 389_LRHA (Tjmoutinho/Lactobacillus), a genome-scale metabolic model of Lacticaseibacillus rhamnosus: subsystems with one or two reactions
The model file names no subsystems; reactions are grouped by the subsystem or pathway that their identifiers have in BiGG, VMH, KEGG or MetaCyc, so a group may be only a fragment of its pathway.

Limonene and pinene degradation
- H2O + NAD + trans-2-Methyl-5-isopropylhexa-2,5-dienal <-> NADH + 2 H+ + trans-2-Methyl-5-isopropylhexa-2,5-dienoic acid in the cytosol. trans-2-Methyl-5-isopropylhexa-2,5-dienal dehydrogenase (EC 1.2.1.-), encoded by 47715__SBML_DOTgSBML_DOT__peg_._3670 or 47715__SBML_DOTgSBML_DOT__peg_._4935.
- H2O + NAD + cis-2-Methyl-5-isopropylhexa-2,5-dienal <-> NADH + 2 H+ + cis-2-Methyl-5-isopropylhexa-2,5-dienoic acid in the cytosol. cis-2-Methyl-5-isopropylhexa-2,5-dienal dehydrogenase (EC 1.2.1.-), encoded by 47715__SBML_DOTgSBML_DOT__peg_._3670 or 47715__SBML_DOTgSBML_DOT__peg_._4935.

S-adenosyl-L-methionine cycle I
- S-Ribosylhomocysteine -> Homocysteine + 4-5-dihydroxy-2-3-pentanedione in the cytosol. S-ribosylhomocysteine lyase (EC 4.4.1.21), encoded by 47715__SBML_DOTgSBML_DOT__peg_._3870 or 47715__SBML_DOTgSBML_DOT__peg_._5045.

superpathway of purines degradation in plants
- H2O + H+ + Guanosine <-> NH3 + Xanthosine in the cytosol. Guanosine aminohydrolase (EC 3.5.4.15), encoded by 47715__SBML_DOTgSBML_DOT__peg_._2800 or 47715__SBML_DOTgSBML_DOT__peg_._6038.

glycerol-3-phosphate to cytochrome bo oxidase electron transfer
- Glycerol-3-phosphate + Ubiquinone-8 -> Glycerone-phosphate + Ubiquinol-8 in the cytosol. sn-glycerol 3-phosphate:ubiquinone-8 oxidoreductase (EC 1.1.5.3, 1.1.99.5), encoded by 47715__SBML_DOTgSBML_DOT__peg_._3307 or 47715__SBML_DOTgSBML_DOT__peg_._514.
- Glycerol-3-phosphate + 2-Demethylmenaquinone 8 -> Glycerone-phosphate + 2-Demethylmenaquinol 8 in the cytosol. anaerobic glycerol-3-phosphate dehydrogenase (EC 1.1.5.3, 1.1.99.5), encoded by 47715__SBML_DOTgSBML_DOT__peg_._3307 or 47715__SBML_DOTgSBML_DOT__peg_._514.

superpathway of (Kdo)2-lipid A biosynthesis
- D-Arabinose5-phosphate <-> D-Ribulose5-phosphate in the cytosol. D-arabinose-5-phosphate aldose-ketose-isomerase (EC 5.3.1.13), encoded by 47715__SBML_DOTgSBML_DOT__peg_._937.

(aminomethyl)phosphonate degradation
- H2O + PPi -> 2 Phosphate + H+ in the cytosol. diphosphate phosphohydrolase (EC 3.6.1.1), encoded by 47715__SBML_DOTgSBML_DOT__peg_._2813 or 47715__SBML_DOTgSBML_DOT__peg_._6052.

beta-Alanine metabolism
- H2O + N-Acetyl-beta-alanine <-> Acetate + beta-Alanine in the cytosol. N-Acetyl-beta-alanine amidohydrolase (EC 3.5.1.21), encoded by 47715__SBML_DOTgSBML_DOT__peg_._2694 or 47715__SBML_DOTgSBML_DOT__peg_._4330 or 47715__SBML_DOTgSBML_DOT__peg_._5605.
- beta-Alanyl-CoA <-> NH3 + Acrylyl-CoA in the cytosol. beta-alanyl-CoA ammonia-lyase (acryloyl-CoA-forming) (EC 4.3.1.6), encoded by 47715__SBML_DOTgSBML_DOT__peg_._1810 or 47715__SBML_DOTgSBML_DOT__peg_._2217 or 47715__SBML_DOTgSBML_DOT__peg_._5318 or 47715__SBML_DOTgSBML_DOT__peg_._5745.

Phosphonate and phosphinate metabolism
- CTP + Ciliatine <-> PPi + H+ + CMPciliatine in the cytosol. CTP:ethanolamine-phosphate cytidylyltransferase (EC 2.7.7.14), encoded by 47715__SBML_DOTgSBML_DOT__peg_._4059 or 47715__SBML_DOTgSBML_DOT__peg_._860.

2-deoxy-D-glucose 6-phosphate degradation
- NAD + 2-Deoxy-D-gluconate <-> NADH + H+ + 3-Dehydro-2-deoxy-D-gluconate in the cytosol. 2-deoxy-D-gluconate 3-dehydrogenase (EC 1.1.1.125), encoded by 47715__SBML_DOTgSBML_DOT__peg_._936.

pyruvate fermentation to opines
- H2O + NAD + beta-Alanopine <-> NADH + Pyruvate + H+ + beta-Alanine in the cytosol. N-(D-1-carboxyethyl)-beta-alanine:NAD+ oxidoreductase (beta-alanine-forming) (EC 1.5.1.26), encoded by 47715__SBML_DOTgSBML_DOT__peg_._3576 or 47715__SBML_DOTgSBML_DOT__peg_._4643.

Fatty Acid Degradation
- 2 Acetyl-CoA <-> CoA + Acetoacetyl-CoA in the cytosol. Acetyl-CoA:acetyl-CoA C-acetyltransferase (EC 2.3.1.9), encoded by (47715__SBML_DOTgSBML_DOT__peg_._1044 or 47715__SBML_DOTgSBML_DOT__peg_._1147) or (47715__SBML_DOTgSBML_DOT__peg_._1044 or 47715__SBML_DOTgSBML_DOT__peg_._1147).
- NAD + 1-Alcohol <-> NADH + H+ + RCHO in the cytosol. primary_alcohol:NAD+ oxidoreductase (EC 1.1.1.1, 1.1.1.71), encoded by 47715__SBML_DOTgSBML_DOT__peg_._1525 or 47715__SBML_DOTgSBML_DOT__peg_._561 or 47715__SBML_DOTgSBML_DOT__peg_._763 or 47715__SBML_DOTgSBML_DOT__peg_._8.

Steroid biosynthesis
- S-Adenosyl-L-methionine + Cycloartenol <-> S-Adenosyl-homocysteine + H+ + 24-Methylenecycloartanol in the cytosol. rxn07312 (EC 2.1.1.41), encoded by 47715__SBML_DOTgSBML_DOT__peg_._1462 or 47715__SBML_DOTgSBML_DOT__peg_._3577 or 47715__SBML_DOTgSBML_DOT__peg_._4644.
- S-Adenosyl-L-methionine + Zymosterol <-> S-Adenosyl-homocysteine + H+ + Fecosterol in the cytosol. S-Adenosyl-L-methionine:zymosterol C-methyltransferase (EC 2.1.1.41), encoded by 47715__SBML_DOTgSBML_DOT__peg_._1462 or 47715__SBML_DOTgSBML_DOT__peg_._3577 or 47715__SBML_DOTgSBML_DOT__peg_._4644.

Cyanoamino acid metabolism
- L-Glutamate + L-3-Cyanoalanine <-> H2O + gamma-Glutamyl-beta-cyanoalanine in the cytosol. (5-Glutamyl)-peptide:amino-acid 5-glutamyltransferase (EC 2.3.2.2), encoded by 47715__SBML_DOTgSBML_DOT__peg_._4405.
- (Z)-Phenylacetaldehyde oxime <-> H2O + Benzyl cyanide in the cytosol. (Z)-phenylacetaldehyde-oxime hydro-lyase (EC 4.99.1.7), encoded by 47715__SBML_DOTgSBML_DOT__peg_._1881 or 47715__SBML_DOTgSBML_DOT__peg_._582.

fructan biosynthesis
- 2 Sucrose <-> D-Glucose + 1F-beta-D-Fructosylsucrose in the cytosol. sucrose:sucrose 1'-beta-D-fructosyltransferase (EC 2.4.1.99), encoded by 47715__SBML_DOTgSBML_DOT__peg_._4328 or 47715__SBML_DOTgSBML_DOT__peg_._5444 or 47715__SBML_DOTgSBML_DOT__peg_._5607 or 47715__SBML_DOTgSBML_DOT__peg_._6062.

glycerol degradation I
- Glycerol [cytosol] <-> Glycerol [extracellular]. glycerol transport in/out via diffusion reversible, encoded by 47715__SBML_DOTgSBML_DOT__peg_._1221 or 47715__SBML_DOTgSBML_DOT__peg_._2877 or 47715__SBML_DOTgSBML_DOT__peg_._3306 or 47715__SBML_DOTgSBML_DOT__peg_._515.

citrate lyase activation
- ATP + Dephospho-CoA <-> Adenine + 2'-(5''-triphosphoribosyl)-3'-dephospho-CoA in the cytosol. ATP:3'-dephospho-CoA 5-triphosphoribosyltransferase (EC 2.4.2.52, 2.7.8.25), encoded by 47715__SBML_DOTgSBML_DOT__peg_._439 or 47715__SBML_DOTgSBML_DOT__peg_._5750.

Clavulanic acid biosynthesis
- L-Arginine + Glyceraldehyde3-phosphate <-> Phosphate + H+ + L-N2-(2-Carboxyethyl)arginine in the cytosol. rxn03762 (EC 2.5.1.66), encoded by 47715__SBML_DOTgSBML_DOT__peg_._3707 or 47715__SBML_DOTgSBML_DOT__peg_._5903.

Aminobenzoate degradation
- H2O + Benzamide -> NH3 + Benzoate in the cytosol. Acylamide aminohydrolase (EC 3.5.1.4), encoded by 47715__SBML_DOTgSBML_DOT__peg_._2238 or 47715__SBML_DOTgSBML_DOT__peg_._6031.

Synthesis and degradation of ketone bodies
- H2O + Acetyl-CoA + Acetoacetyl-CoA -> CoA + H+ + HMG-CoA in the cytosol. acetyl-CoA:acetoacetyl-CoA C-acetyltransferase (thioester-hydrolysing, carboxymethyl-forming) (EC 2.3.3.10, 4.1.3.5), encoded by 47715__SBML_DOTgSBML_DOT__peg_._1042 or 47715__SBML_DOTgSBML_DOT__peg_._1145.

Arachidonic acid metabolism
- 2 GSH + 15(S)-HPETE <-> H2O + Oxidized glutathione + 15(S)-HETE in the cytosol. Glutathione: 15-HPETE oxidoreductase (EC 1.11.1.9), encoded by 47715__SBML_DOTgSBML_DOT__peg_._5141 or 47715__SBML_DOTgSBML_DOT__peg_._5159.
- 2 GSH + 5(S)-HPETE <-> H2O + Oxidized glutathione + 5-HETE in the cytosol. Glutathione: 5-HPETE oxidoreductase (EC 1.11.1.9), encoded by 47715__SBML_DOTgSBML_DOT__peg_._5141 or 47715__SBML_DOTgSBML_DOT__peg_._5159.

Ether lipid metabolism
- CMP + 2 H+ + Plasmenylethanolamine <-> CDPethanolamine + 1-Alkenyl-2-acylglycerol in the cytosol. rxn07261 (EC 2.7.8.1), encoded by 47715__SBML_DOTgSBML_DOT__peg_._1504 or 47715__SBML_DOTgSBML_DOT__peg_._2833.
- CDPethanolamine + 1-Alkyl-2-acylglycerol <-> CMP + 2 H+ + 1-Alkyl-2-acylglycerophosphoethanolamine in the cytosol. CDPethanolamine:1-alkyl-2-acylglycerol ethanolaminephosphotransferase (EC 2.7.8.1), encoded by 47715__SBML_DOTgSBML_DOT__peg_._1504 or 47715__SBML_DOTgSBML_DOT__peg_._2833.

Lipoic acid metabolism
- ATP + Lipoate <-> PPi + Lipoyl-AMP in the cytosol. ATP:lipoate adenylyltransferase (EC 2.7.7.63), encoded by 47715__SBML_DOTgSBML_DOT__peg_._2890 or 47715__SBML_DOTgSBML_DOT__peg_._4114.

succinoglycan biosynthesis
- UDP-galactose + Undecaprenylphosphate <-> UMP + alpha-D-Galactosyl-diphosphoundecaprenol in the cytosol. UDP galactose:undecaprenyl-phosphate galactose phosphotransferase (EC 2.7.8.6), encoded by 47715__SBML_DOTgSBML_DOT__peg_._1018 or 47715__SBML_DOTgSBML_DOT__peg_._1843 or 47715__SBML_DOTgSBML_DOT__peg_._4129.

Selenocompound metabolism
- H+ + Selenophosphate + L-Seryl-tRNA(Sec) <-> Phosphate + L-Selenocysteinyl-tRNA(Sec) in the cytosol. selenophosphate:L-seryl-tRNASec selenium transferase (EC 2.9.1.1), encoded by 47715__SBML_DOTgSBML_DOT__peg_._449 or 47715__SBML_DOTgSBML_DOT__peg_._6142 or 47715__SBML_DOTgSBML_DOT__peg_._800 or 47715__SBML_DOTgSBML_DOT__peg_._866.

Polycyclic aromatic hydrocarbon degradation
- H2O + NAD + 1-Hydroxy-2-naphthaldehyde <-> NADH + 2 H+ + 1-Hydroxy-2-naphthoate in the cytosol. rxn03921 (EC 1.2.1.-), encoded by 47715__SBML_DOTgSBML_DOT__peg_._3670 or 47715__SBML_DOTgSBML_DOT__peg_._4935.
- H2O + NAD + o-Formylbenzoic acid <-> NADH + 2 H+ + Phthalate in the cytosol. 2-formylbenzoate:NAD+ oxidoreductase (EC 1.2.1.78), encoded by 47715__SBML_DOTgSBML_DOT__peg_._3670 or 47715__SBML_DOTgSBML_DOT__peg_._4935.

Lysine degradation
- 2-Oxo-6-aminocaproate -> H2O + H+ + delta1-Piperideine-2-carboxylate in the cytosol. 6-Amino-2-oxohexanoate cyclation, no gene assigned.
- H2O + NADP + Lysopine <-> NADPH + Pyruvate + L-Lysine + H+ in the cytosol. N2-(D-1-carboxylethyl)-L-lysine:NADP+ oxidoreductase (L-lysine-forming) (EC 1.5.1.16), encoded by 47715__SBML_DOTgSBML_DOT__peg_._4331 or 47715__SBML_DOTgSBML_DOT__peg_._5604.

Flavone and flavonol biosynthesis
- S-Adenosyl-L-methionine + Apigenin <-> S-Adenosyl-homocysteine + H+ + Acacetin in the cytosol. S-Adenosyl-L-methionine:5,7,4'-trihydroxyflavone 4'-O-methyltransferase (EC 2.1.1.75), encoded by 47715__SBML_DOTgSBML_DOT__peg_._2607 or 47715__SBML_DOTgSBML_DOT__peg_._5783.

rubber biosynthesis
- Isopentenyldiphosphate + Farnesyldiphosphate -> PPi + H+ + trans,trans,cis-Geranylgeranyl diphosphate in the cytosol. Farnesyl diphosphate:Isopentenyl diphosphate farnesyl cistransferase (EC 2.5.1.-), encoded by 47715__SBML_DOTgSBML_DOT__peg_._1160 or 47715__SBML_DOTgSBML_DOT__peg_._5909.

Nitrogen metabolism
- H2O + NADP + Nitrite <-> NADPH + H+ + Nitrate in the cytosol. nitrite:NADP+ oxidoreductase (EC 1.7.1.2, 1.7.1.3), encoded by 47715__SBML_DOTgSBML_DOT__peg_._5123 or 47715__SBML_DOTgSBML_DOT__peg_._5142.

sophoraflavanone G biosynthesis
- DMAPP + Leachianone G <-> PPi + H+ + Sophoraflavanone G in the cytosol. dimethylallyl-diphosphate:leachianone-G 2''-dimethylallyltransferase (EC 2.5.1.71), encoded by 47715__SBML_DOTgSBML_DOT__peg_._4683 or 47715__SBML_DOTgSBML_DOT__peg_._901.

galactitol degradation
- NAD + Galactitol 1-phosphate <-> NADH + L-Tagatose 6-phosphate in the cytosol. galactitol-1-phosphate:NAD+ oxidoreductase (EC 1.1.1.251), encoded by 47715__SBML_DOTgSBML_DOT__peg_._5426 or 47715__SBML_DOTgSBML_DOT__peg_._5427.

glycerol degradation V
- Phosphoenolpyruvate + Glycerone <-> Pyruvate + Glycerone-phosphate in the cytosol. Phosphoenolpyruvate:glycerone phosphotransferase (EC 2.7.1.121), encoded by (47715__SBML_DOTgSBML_DOT__peg_._2827 or 47715__SBML_DOTgSBML_DOT__peg_._5520) or (47715__SBML_DOTgSBML_DOT__peg_._2827 or 47715__SBML_DOTgSBML_DOT__peg_._5520) or (47715__SBML_DOTgSBML_DOT__peg_._2828 or 47715__SBML_DOTgSBML_DOT__peg_._5519) or (47715__SBML_DOTgSBML_DOT__peg_._1907 or 47715__SBML_DOTgSBML_DOT__peg_._2829 or 47715__SBML_DOTgSBML_DOT__peg_._3317 or 47715__SBML_DOTgSBML_DOT__peg_._5518).

heterolactic fermentation
- NAD + 6-Phospho-D-gluconate <-> NADH + CO2 + D-Ribulose5-phosphate in the cytosol. rxn11040 (EC 1.1.1.343, 1.1.1.44), encoded by 47715__SBML_DOTgSBML_DOT__peg_._2182 or 47715__SBML_DOTgSBML_DOT__peg_._2378 or 47715__SBML_DOTgSBML_DOT__peg_._3977 or 47715__SBML_DOTgSBML_DOT__peg_._854.

ATP biosynthesis
- ADP [cytosol] + Phosphate [cytosol] + 4 H+ [extracellular] <-> H2O [cytosol] + ATP [cytosol] + 3 H+ [cytosol]. F(1)-ATPase (EC 3.6.3.14, 7.1.2.2), encoded by (47715__SBML_DOTgSBML_DOT__peg_._1280 or 47715__SBML_DOTgSBML_DOT__peg_._4100) and (47715__SBML_DOTgSBML_DOT__peg_._1281 or 47715__SBML_DOTgSBML_DOT__peg_._4099 or 47715__SBML_DOTgSBML_DOT__peg_._5817 or 47715__SBML_DOTgSBML_DOT__peg_._5819) and (47715__SBML_DOTgSBML_DOT__peg_._1332 or 47715__SBML_DOTgSBML_DOT__peg_._4558 or 47715__SBML_DOTgSBML_DOT__peg_._5815 or 47715__SBML_DOTgSBML_DOT__peg_._5818) and (47715__SBML_DOTgSBML_DOT__peg_._1333 or 47715__SBML_DOTgSBML_DOT__peg_._4557) and (47715__SBML_DOTgSBML_DOT__peg_._1480 or 47715__SBML_DOTgSBML_DOT__peg_._231).

D-Alanine metabolism
- L-Alanine <-> D-Alanine in the cytosol. alanine racemase (EC 5.1.1.1), encoded by (47715__SBML_DOTgSBML_DOT__peg_._1881 or 47715__SBML_DOTgSBML_DOT__peg_._582) or (47715__SBML_DOTgSBML_DOT__peg_._2304 or 47715__SBML_DOTgSBML_DOT__peg_._5324 or 47715__SBML_DOTgSBML_DOT__peg_._777).
- ATP + 2 D-Alanine -> ADP + Phosphate + H+ + Ala-Ala in the cytosol. D-AlanineD-Alanine ligase (ADP-forming) (EC 6.3.2.4), no gene assigned.

Lipopolysaccharide biosynthesis
- CTP + KDO -> PPi + H+ + CMP-KDO in the cytosol. CTP:3-deoxy-D-manno-octulosonate cytidylyltransferase (EC 2.7.7.38), encoded by 47715__SBML_DOTgSBML_DOT__peg_._1159 or 47715__SBML_DOTgSBML_DOT__peg_._5908.

superpathway of methylglyoxal degradation
- D-Lactate + Ubiquinone-8 -> Pyruvate + Ubiquinol-8 in the cytosol. D-lactate dehydrogenase (EC 1.1.-.-, 1.1.2.4, 1.1.5.-), encoded by 47715__SBML_DOTgSBML_DOT__peg_._3865 or 47715__SBML_DOTgSBML_DOT__peg_._3927 or 47715__SBML_DOTgSBML_DOT__peg_._460 or 47715__SBML_DOTgSBML_DOT__peg_._4850.

aerobic respiration I (cytochrome c)
- NADH + H+ + Ubiquinone-8 -> NAD + Ubiquinol-8 in the cytosol. dihydronicotinamide adenine dinucleotide-coenzyme Q reductase (EC 1.6.5.2, 1.6.5.3, 1.6.5.9), encoded by 47715__SBML_DOTgSBML_DOT__peg_._1746 or 47715__SBML_DOTgSBML_DOT__peg_._5694.

dibenzothiophene desulfurization
- H2O + 2'-Hydroxybiphenyl-2-sulfinate <-> Sulfite + 2-Biphenylol in the cytosol. 2'-hydroxybiphenyl-2-sulfinate sulfohydrolase (EC 3.13.1.3), encoded by 47715__SBML_DOTgSBML_DOT__peg_._1539 or 47715__SBML_DOTgSBML_DOT__peg_._3103 or 47715__SBML_DOTgSBML_DOT__peg_._3601 or 47715__SBML_DOTgSBML_DOT__peg_._5553 or 47715__SBML_DOTgSBML_DOT__peg_._558.

lactose degradation II
- H2O + 3-Ketolactose <-> beta-D-Glucose + 3-Keto-beta-D-galactose in the cytosol. 3-Ketolactose galactohydrolase (EC 3.2.1.23), encoded by 47715__SBML_DOTgSBML_DOT__peg_._2397 or 47715__SBML_DOTgSBML_DOT__peg_._2696.

Carotenoid biosynthesis
- Violaxanthin <-> Neoxanthin in the cytosol. violaxanthin-neoxanthin isomerase (epoxide-opening) (EC 5.3.99.9), encoded by 47715__SBML_DOTgSBML_DOT__peg_._2568 or 47715__SBML_DOTgSBML_DOT__peg_._2676 or 47715__SBML_DOTgSBML_DOT__peg_._2773 or 47715__SBML_DOTgSBML_DOT__peg_._6015.
- 9'-cis-Neoxanthin <-> 9-cis-Violaxanthin in the cytosol. violaxanthin-neoxanthin isomerase (epoxide-opening) (EC 5.3.99.9), encoded by 47715__SBML_DOTgSBML_DOT__peg_._2568 or 47715__SBML_DOTgSBML_DOT__peg_._2676 or 47715__SBML_DOTgSBML_DOT__peg_._2773 or 47715__SBML_DOTgSBML_DOT__peg_._6015.

ophiobolin F biosynthesis
- Isopentenyldiphosphate + Geranylgeranyl diphosphate -> PPi + H+ + pendp in the cytosol. geranylgeranyl-diphosphate:isopentenyl-diphosphate transtransferase (EC 2.5.1.81), encoded by (47715__SBML_DOTgSBML_DOT__peg_._1747 or 47715__SBML_DOTgSBML_DOT__peg_._2419 or 47715__SBML_DOTgSBML_DOT__peg_._4801 or 47715__SBML_DOTgSBML_DOT__peg_._5065) or (47715__SBML_DOTgSBML_DOT__peg_._1021 or 47715__SBML_DOTgSBML_DOT__peg_._1748).

Metabolism of xenobiotics by cytochrome P450
- NADH + H+ + Chloral hydrate <-> H2O + NAD + Trichloroethanol in the cytosol. Trichloroethanol:NAD+ oxidoreductase (EC 1.1.1.1), encoded by 47715__SBML_DOTgSBML_DOT__peg_._1525 or 47715__SBML_DOTgSBML_DOT__peg_._561 or 47715__SBML_DOTgSBML_DOT__peg_._763 or 47715__SBML_DOTgSBML_DOT__peg_._8.

Glycosphingolipid biosynthesis - ganglio series
- CMP-N-acetylneuraminate + GM3 <-> CMP + H+ + GD3 in the cytosol. CMP-N-acetylneuraminate:alpha-N-acetylneuraminyl-2,3-beta-D-galactoside alpha-2,8-N-acetylneuraminyltransferase (EC 2.4.99.8), encoded by 47715__SBML_DOTgSBML_DOT__peg_._1654 or 47715__SBML_DOTgSBML_DOT__peg_._406.
- H2O + GM1 <-> Galactose + GM2 in the cytosol. D-Galactosyl-N-acetyl-D-galactosaminyl-(N-acetylneuraminyl)-D- galactosyl-D-glucosylceramide galactohydrolase (EC 3.2.1.23), encoded by 47715__SBML_DOTgSBML_DOT__peg_._2397 or 47715__SBML_DOTgSBML_DOT__peg_._2696.

Benzoate degradation
- H+ + 4-Carboxymuconolactone -> CO2 + 3-oxoadipate-enol-lactone in the cytosol. 4-Carboxymuconolactone carboxy-lyase (EC 4.1.1.44), encoded by 47715__SBML_DOTgSBML_DOT__peg_._4439 or 47715__SBML_DOTgSBML_DOT__peg_._4440.
- H2O + NADP + CO2 + Quinol -> NADPH + O2 + 2 H+ + 4-Hydroxybenzoate in the cytosol. 4-hydroxybenzoate,NADPH:oxygen oxidoreductase (1-hydroxylating, decarboxylating) (EC 1.14.13.64), no gene assigned.

Zeatin biosynthesis
- ATP + DMAPP <-> PPi + H+ + Isopentenyl-ATP in the cytosol. 2-Isopentenyl-diphosphate:ATP delta2-isopentenyltransferase (EC 2.5.1.-, 2.5.1.112), encoded by 47715__SBML_DOTgSBML_DOT__peg_._5249.
- ADP + DMAPP <-> PPi + H+ + Isopentenyl-ADP in the cytosol. 2-Isopentenyl-diphosphate:ADP delta2-isopentenyltransferase (EC 2.5.1.-, 2.5.1.112), encoded by 47715__SBML_DOTgSBML_DOT__peg_._5249.

long-chain fatty acid activation
- ATP + CoA + ocdca -> PPi + AMP + H+ + strcoa in the cytosol. acyl-coenzyme A ligase (EC 6.2.1.3), encoded by 47715__SBML_DOTgSBML_DOT__peg_._144 or 47715__SBML_DOTgSBML_DOT__peg_._545.
- ATP + CoA + Myristic acid -> PPi + AMP + H+ + Myristoyl-CoA in the cytosol. acyl-coenzyme A ligase (EC 6.2.1.3), encoded by 47715__SBML_DOTgSBML_DOT__peg_._144 or 47715__SBML_DOTgSBML_DOT__peg_._545.

vicianin bioactivation
- Mandelonitrile + Vicianose <-> H2O + (R)-Vicianin in the cytosol. rxn02604 (EC 3.2.1.119), encoded by 47715__SBML_DOTgSBML_DOT__peg_._1234 or 47715__SBML_DOTgSBML_DOT__peg_._2078.

L-lysine biosynthesis V
- NADPH + H+ + N2-Acetyl-L-aminoadipyl-delta-phosphate -> NADP + Phosphate + N2-Acetyl-L-aminoadipate semialdehyde in the cytosol. rxn04658 (EC 1.2.1.-), encoded by 47715__SBML_DOTgSBML_DOT__peg_._3670 or 47715__SBML_DOTgSBML_DOT__peg_._4935.

superpathway of cytosolic glycolysis (plants), pyruvate dehydrogenase and TCA cycle
- NAD + CoA + 2-Oxoglutarate <-> NADH + CO2 + Succinyl-CoA in the cytosol. 2-Oxoglutarate dehydrogenase complex (EC 1.2.1.M9, 1.2.4.2, 1.8.1.4), encoded by 47715__SBML_DOTgSBML_DOT__peg_._2476 or 47715__SBML_DOTgSBML_DOT__peg_._2942 or 47715__SBML_DOTgSBML_DOT__peg_._722.

Styrene degradation
- H2O + Acrylamide -> NH3 + Acrylate in the cytosol. AMID5 (EC 3.5.1.4), encoded by 47715__SBML_DOTgSBML_DOT__peg_._2238 or 47715__SBML_DOTgSBML_DOT__peg_._6031.

C5-Branched dibasic acid metabolism
- CO2 + 2-Oxobutyrate <-> H+ + Methyloxaloacetate in the cytosol. methyloxaloacetate carboxy-lyase (2-oxobutanoate-forming) (EC 4.1.1.3), encoded by 47715__SBML_DOTgSBML_DOT__peg_._2624 or 47715__SBML_DOTgSBML_DOT__peg_._3331.
- L-Citramalyl-CoA <-> H2O + Itaconyl-CoA in the cytosol. (3S)-citramalyl-CoA hydro-lyase (itaconyl-CoA-forming) (EC 4.2.1.56), encoded by 47715__SBML_DOTgSBML_DOT__peg_._355 or 47715__SBML_DOTgSBML_DOT__peg_._4255.

Tyrosine metabolism
- O2 + 2 p-hydroxyphenylpyruvate <-> 2 CO2 + 2 4-Hydroxyphenylacetate in the cytosol. 4-Hydroxyphenylpyruvate:oxygen oxidoreductase (decarboxylating) (EC 1.2.3.13), encoded by 47715__SBML_DOTgSBML_DOT__peg_._1144 or 47715__SBML_DOTgSBML_DOT__peg_._3846 or 47715__SBML_DOTgSBML_DOT__peg_._4081 or 47715__SBML_DOTgSBML_DOT__peg_._5571 or 47715__SBML_DOTgSBML_DOT__peg_._68.
- NAD + 3,4-Dihydroxyphenylethyleneglycol <-> NADH + H+ + 3,4-Dihydroxymandelaldehyde in the cytosol. 3,4-Dihydroxyphenylethyleneglycol:NAD+ oxidoreductase (EC 1.1.1.1), encoded by 47715__SBML_DOTgSBML_DOT__peg_._1525 or 47715__SBML_DOTgSBML_DOT__peg_._561 or 47715__SBML_DOTgSBML_DOT__peg_._763 or 47715__SBML_DOTgSBML_DOT__peg_._8.

sedoheptulose bisphosphate bypass
- ATP + Sedoheptulose7-phosphate <-> ADP + H+ + Sedoheptulose 1,7-bisphosphate in the cytosol. ATP:Sedoheptulose 7-phosphate 1-phosphotransferase (EC 2.7.1.11), encoded by (47715__SBML_DOTgSBML_DOT__peg_._2677 or 47715__SBML_DOTgSBML_DOT__peg_._2683) or (47715__SBML_DOTgSBML_DOT__peg_._2054 or 47715__SBML_DOTgSBML_DOT__peg_._4448).

Polyketide sugar unit biosynthesis
- dTDP-4-amino-4,6-dideoxy-D-glucose <-> NH3 + dTDP-3-oxo-4,6-dideoxy-D-glucose in the cytosol. dTDP-4-amino-4,6-dideoxy-D-glucose ammonia-lyase(dTDP-3-oxo-4,6-dideoxy-D-glucose-forming) (EC 4.3.1.-), encoded by 47715__SBML_DOTgSBML_DOT__peg_._5573.

pentose phosphate pathway (oxidative branch) I
- NADP + D-glucose-6-phosphate <-> NADPH + H+ + 6-phospho-D-glucono-1-5-lactone in the cytosol. D-glucose-6-phosphate:NADP+ 1-oxidoreductase (EC 1.1.1.363, 1.1.1.49), encoded by 47715__SBML_DOTgSBML_DOT__peg_._4979 or 47715__SBML_DOTgSBML_DOT__peg_._761.

2'-deoxymugineic acid phytosiderophore biosynthesis
- 3 S-Adenosyl-L-methionine <-> 4 H+ + 3 5-Methylthioadenosine + Nicotianamine in the cytosol. S-adenosyl-L-methionine:S-adenosyl-L-methionine 3-amino-3-carboxypropyltransferase (EC 2.5.1.43), encoded by 47715__SBML_DOTgSBML_DOT__peg_._1345 or 47715__SBML_DOTgSBML_DOT__peg_._271 or 47715__SBML_DOTgSBML_DOT__peg_._4310.

superpathway of pentose and pentitol degradation
- D-Arabinonate <-> H2O + 2-Dehydro-3-deoxy-D-xylonate in the cytosol. D-Arabinonate hydro-lyase (EC 4.2.1.5), encoded by 47715__SBML_DOTgSBML_DOT__peg_._2824 or 47715__SBML_DOTgSBML_DOT__peg_._5523.

glycine betaine biosynthesis IV (from glycine)
- S-Adenosyl-homocysteine + H+ + BET -> S-Adenosyl-L-methionine + Dimethylglycine in the cytosol. S-adenosyl-L-methionine:N,N-dimethylglycine N-methyltransferase (EC 2.1.1.-, 2.1.1.157, 2.1.1.161), no gene assigned.
- S-Adenosyl-homocysteine + H+ + Dimethylglycine -> S-Adenosyl-L-methionine + Sarcosine in the cytosol. S-adenosyl-L-methionine:sarcosine N-methyltransferase (EC 2.1.1.-, 2.1.1.156, 2.1.1.157), no gene assigned.

L-isoleucine degradation I
- NAD + CoA + 3MOP -> NADH + CO2 + 2-Methylbutyryl-CoA in the cytosol. (S)-3-methyl-2-oxopentanoate:NAD+ 2-oxidoreductase (CoA-methylbutanoylating) (EC 1.2.1.-, 1.2.1.25), no gene assigned.

enterobacterial common antigen biosynthesis
- UDP-N-acetylglucosamine + Undecaprenylphosphate -> UMP + Undecaprenyl diphospho N-acetyl-glucosamine in the cytosol. UDP-N-acetyl-D-glucosamine:undecaprenyl-phosphate N-acetyl-D-glucosamine phosphotransferase (EC 2.7.8.33), no gene assigned.

L-leucine degradation I
- NAD + CoA + 4MOP -> NADH + CO2 + Isovaleryl-CoA in the cytosol. 4-methyl-2-oxopentanoate:NAD+ oxidoreductase (CoA-mehtylpropanoylating) (EC 1.2.1.25), no gene assigned.

poly(ribitol phosphate) wall teichoic acid biosynthesis I (B. subtilis)
- UDP-N-acetyl-D-mannosamine + Undecaprenyl diphospho N-acetyl-glucosamine -> UDP + N-Acetyl-beta-D-mannosaminyl-1,4-N-acetyl-D- glucosaminyldiphosphoundecaprenol in the cytosol. UDP-N-acetyl-D-mannosamine:N-acetyl-beta-D-glucosaminyldiphosphoundecaprenol beta-1,4-N-acetylmannosaminyltransferase (EC 2.4.1.187), no gene assigned.